Pathway: Caprolactam degradation - Paenarthrobacter sp. YJN-D
KEGG pathway payn00930
Organism: Paenarthrobacter sp. YJN-D (Prokaryotes > Bacteria > Actinomycetota > Paenarthrobacter)
Projected from a reference pathway through KEGG orthologs, so not all of it need apply to this organism.
Only part of this genome's gene assignments is listed here.
Class: Metabolism > Xenobiotics biodegradation and metabolism

Reactions:
  epsilon-Caprolactone => 6-Hydroxyhexanoic acid. epsilon-Caprolactone + H2O <=> 6-Hydroxyhexanoic acid (R03751, EC 3.1.1.17). Catalysed by gluconolactonase: HMI60_06720.
  Adipate semialdehyde => Adipate. Adipate semialdehyde + NADP+ + H2O <=> Adipate + NADPH + H+ (R05099, EC 1.2.1.4). Catalysed by NADP-dependent aldehyde dehydrogenase: HMI60_15930.
  5-Carboxy-2-pentenoyl-CoA => (3S)-3-Hydroxyadipyl-CoA. 5-Carboxy-2-pentenoyl-CoA + H2O <=> (3S)-3-Hydroxyadipyl-CoA (R06942, EC 4.2.1.17). Catalysed by enoyl-CoA hydratase: HMI60_06450.
